# Cardiolipin Biosynthesis CL(14:1(9Z)/18:1(9Z)/20:0/20:4(8Z,11Z,14Z,17Z)) (SMP0097481, PW098504)

Organism: Drosophila melanogaster
Category: Metabolite Pathway / Metabolic

## Summary
Cardiolipin (CL) is an important component of the inner mitochondrial membrane where it constitutes about 20% of the total lipid composition. It is essential for the optimal function of numerous enzymes that are involved in mitochondrial energy metabolism (Wikipedia). Cardiolipin biosynthesis occurs mainly in the mitochondria, but there also exists an alternative synthesis route for CDP-diacylglycerol that takes place in the endoplasmic reticulum. This second route may supplement this pathway. All membrane-localized enzymes are coloured dark green in the image. First, dihydroxyacetone phosphate (or glycerone phosphate) from glycolysis is used by the cytosolic enzyme glycerol-3-phosphate dehydrogenase [NAD(+)] to synthesize sn-glycerol 3-phosphate. Second, the mitochondrial outer membrane enzyme glycerol-3-phosphate acyltransferase esterifies an acyl-group to the sn-1 position of sn-glycerol 3-phosphate to form 1-acyl-sn-glycerol 3-phosphate (lysophosphatidic acid or LPA). Third, the enzyme 1-acyl-sn-glycerol-3-phosphate acyltransferase converts LPA into phosphatidic acid (PA or 1,2-diacyl-sn-glycerol 3-phosphate) by esterifying an acyl-group to the sn-2 position of the glycerol backbone. PA is then transferred to the inner mitochondrial membrane to continue cardiolipin synthesis. Fourth, magnesium-dependent phosphatidate cytidylyltransferase catalyzes the conversion of PA into CDP-diacylglycerol. Fifth, CDP-diacylglycerol--glycerol-3-phosphate 3-phosphatidyltransferase synthesizes phosphatidylglycerophosphate (PGP). Sixth, phosphatidylglycerophosphatase and protein-tyrosine phosphatase dephosphorylates PGP to form phosphatidylglycerol (PG). Last, cardiolipin synthase catalyzes the synthesis of cardiolipin by transferring a phosphatidyl group from a second CDP-diacylglycerol to PG. It requires a divalent metal cation cofactor.

## Proteins
Phosphatidate cytidylyltransferase (CdsA-RA, B6IDT4); BcDNA.GH07066 (mino, Q9Y137); 1-acyl-sn-glycerol-3-phosphate acyltransferase (Agpat1, Q9VYJ4); Glycerol-3-phosphate dehydrogenase [NAD(+)], cytoplasmic (Gpdh, Q9VML0); CDP-diacylglycerol--glycerol-3-phosphate 3-phosphatidyltransferase (PL D, Q9VE36); Phosphatidylglycerophosphatase and protein-tyrosine phosphatase 1 (PTPMT1, Q9VCI6); Probable cardiolipin synthase (CMP-forming) (CLS, Q9VBN4)

## Metabolites
CDP-DG(14:1(9Z)/18:1(9Z)); CDP-DG(20:0/20:4(8Z,11Z,14Z,17Z)); CL(14:1(9Z)/18:1(9Z)/20:0/20:4(8Z,11Z,14Z,17Z)); Coenzyme A; Cytidine monophosphate; Cytidine triphosphate; Dihydroxyacetone phosphate; Glycerol 3-phosphate; Hydrogen Ion; LPA(14:1(9Z)/0:0); Myristoleoyl-CoA; NAD; NADH; Oleoyl-CoA; PA(14:1(9Z)/18:1(9Z)); PG(14:1(9Z)/18:1(9Z)); PGP(14:1(9Z)/18:1(9Z)); Phosphate; Pyrophosphate; Water

## Steps
1. NADH + Dihydroxyacetone phosphate + Hydrogen Ion => NAD + Glycerol 3-phosphate; catalyst: Glycerol-3-phosphate dehydrogenase [NAD(+)], cytoplasmic (Gpdh)
2. Myristoleoyl-CoA + Glycerol 3-phosphate => Coenzyme A + LPA(14:1(9Z)/0:0); catalyst: BcDNA.GH07066 (mino)
3. Oleoyl-CoA + LPA(14:1(9Z)/0:0) => Coenzyme A + PA(14:1(9Z)/18:1(9Z)); catalyst: 1-acyl-sn-glycerol-3-phosphate acyltransferase (Agpat1)
4. Transport: PA(14:1(9Z)/18:1(9Z)) [Mitochondrial Outer Membrane] => PA(14:1(9Z)/18:1(9Z)) [Mitochondrial Inner Membrane]
5. Cytidine triphosphate + PA(14:1(9Z)/18:1(9Z)) => CDP-DG(14:1(9Z)/18:1(9Z)) + Pyrophosphate; catalyst: Phosphatidate cytidylyltransferase (CdsA-RA); EC 2.7.7.41
6. CDP-DG(14:1(9Z)/18:1(9Z)) + Glycerol 3-phosphate => Cytidine monophosphate + PGP(14:1(9Z)/18:1(9Z)); catalyst: CDP-diacylglycerol--glycerol-3-phosphate 3-phosphatidyltransferase (PL D); EC 2.7.8.5
7. Water + PGP(14:1(9Z)/18:1(9Z)) => PG(14:1(9Z)/18:1(9Z)) + Phosphate; catalyst: Phosphatidylglycerophosphatase and protein-tyrosine phosphatase 1 (PTPMT1)
8. CDP-DG(20:0/20:4(8Z,11Z,14Z,17Z)) + PG(14:1(9Z)/18:1(9Z)) => Cytidine monophosphate + CL(14:1(9Z)/18:1(9Z)/20:0/20:4(8Z,11Z,14Z,17Z)); catalyst: Probable cardiolipin synthase (CMP-forming) (CLS)

## Linked pathways
Glycolysis via Dihydroxyacetone phosphate

## References
PMID 21676256, PMID 22409430, PMID 21985965, PMID 10731132, PMID 12537568, PMID 12537572